One subsystem of filtered-Reactions.tbl (DriesClose/Validation-PaRMMoSaHN), a genome-scale metabolic model of an organism or community that the file does not name: 19 reactions and 7 genes.

- 2-Oxoglutarate + L-Tryptophan <=> L-Glutamate + Indolepyruvate in the cytosol. L-Tryptophan:2-oxoglutarate aminotransferase (EC 2.6.1.1, 2.6.1.57, 2.6.1.27), encoded by EGBHEG_09735 or EGBHEG_10665. KEGG R00684; MetaNetX MNXR104947.
- 2-Oxoglutarate + 5-Hydroxy-L-tryptophan <=> L-Glutamate + 5-Hydroxyindolepyruvate in the cytosol. 5-Hydroxy-L-tryptophan:2-oxoglutarate aminotransferase (EC 2.6.1.1, 2.6.1.57, 2.6.1.27), encoded by EGBHEG_09735 or EGBHEG_10665. MetaNetX MNXR107675.
- NAD + Ethanol <=> H+ + NADH + Acetaldehyde in the cytosol. Ethanol:NAD+ oxidoreductase (EC 1.1.1.1), encoded by EGBHEG_22150 or EGBHEG_23635. KEGG R00754; MetaNetX MNXR95725.
- NAD + Glycerol <=> H+ + NADH + D-Glyceraldehyde in the cytosol. Glycerol:NAD+ oxidoreductase (EC 1.1.1.1), encoded by EGBHEG_13255 or EGBHEG_22150 or EGBHEG_23635. KEGG R01036; MetaNetX MNXR95709.
- NAD + Retinol <=> H+ + NADH + Retinal in the cytosol. Retinol:NAD+ oxidoreductase (EC 1.1.1.1), encoded by EGBHEG_22150 or EGBHEG_23635. KEGG R02124; MetaNetX MNXR103439.
- H+ + NADH + Propanal <=> NAD + Optal in the cytosol. Propane-1,3-diol:NAD+ 1-oxidoreductase (EC 1.1.1.1), encoded by EGBHEG_00960 or EGBHEG_12345 or EGBHEG_22150 or EGBHEG_23635. KEGG R02377; MetaNetX MNXR95727.
- NAD + 2-phenylethanol <=> H+ + NADH + alpha-Tolualdehyde in the cytosol. Phenylethylalcohol:NAD+ oxidoreductase (EC 1.1.1.1), encoded by EGBHEG_22150 or EGBHEG_23635. KEGG R02611; MetaNetX MNXR95722.
- NAD + Tyrosol <=> H+ + NADH + 4-Hydroxyphenylacetaldehyde in the cytosol. 4-Hydroxyphenylethanol:NAD+ oxidoreductase (EC 1.1.1.1), encoded by EGBHEG_22150 or EGBHEG_23635. KEGG R04304; MetaNetX MNXR108795.
- NAD + 5beta-Cholestane-3alpha,7alpha,26-triol <=> H+ + NADH + 3alpha,7alpha-Dihydroxy-5beta-cholestan-26-al in the cytosol. rxn03282 (EC 1.1.1.1), encoded by EGBHEG_22150 or EGBHEG_23635. KEGG R04805; MetaNetX MNXR109129.
- NAD + 3,4-Dihydroxyphenylethyleneglycol <=> H+ + NADH + 3,4-Dihydroxymandelaldehyde in the cytosol. 3,4-Dihydroxyphenylethyleneglycol:NAD+ oxidoreductase (EC 1.1.1.1), encoded by EGBHEG_22150 or EGBHEG_23635. KEGG R04880; MetaNetX MNXR94833.
- NAD + Isoamyl alcohol <=> H+ + NADH + 3-Methylbutanal in the cytosol. 3-Methylbutanol:NAD(P) oxidoreductase (EC 1.1.1.1), encoded by EGBHEG_22150 or EGBHEG_23635. MetaNetX MNXR95720.
- NAD + 1-Naphthalenemethanol <=> H+ + NADH + 1-Naphthaldehyde in the cytosol. 1-hydroxymethylnaphthalene:NAD+ oxidoreductase (EC 1.1.1.1), encoded by EGBHEG_22150 or EGBHEG_23635. KEGG R06917; MetaNetX MNXR110642.
- NAD + (2-Naphthyl)methanol <=> H+ + NADH + 2-Naphthaldehyde in the cytosol. (2-naphthyl)methanol:NAD+ oxidoreductase (EC 1.1.1.1), encoded by EGBHEG_22150 or EGBHEG_23635. KEGG R06927; MetaNetX MNXR110652.
- H+ + NADH + Chloral hydrate => H2O + NAD + Trichloroethanol in the cytosol. Trichloroethanol:NAD+ oxidoreductase (EC 1.1.1.1), encoded by EGBHEG_22150 or EGBHEG_23635. KEGG R07105; MetaNetX MNXR110813.
- H+ + NADH + Aldophosphamide <=> NAD + Alcophosphamide in the cytosol. alcophosphamide:NAD+ oxidoreductase (EC 1.1.1.1), encoded by EGBHEG_22150 or EGBHEG_23635. KEGG R08281; MetaNetX MNXR111836.
- NAD + 2-Phenyl-1,3-propanediol monocarbamate <=> H+ + NADH + 3-Carbamoyl-2-phenylpropionaldehyde in the cytosol. 2-phenyl-1,3-propanediol monocarbamate:NAD+ oxidoreductase (EC 1.1.1.1), encoded by EGBHEG_22150 or EGBHEG_23635. KEGG R08306; MetaNetX MNXR111858.
- NAD + 4-Hydroxy-5-phenyltetrahydro-1,3-oxazin-2-one <=> H+ + NADH + 5-Phenyl-1,3-oxazinane-2,4-dione in the cytosol. 4-hydroxy-5-phenyltetrahydro-1,3-oxazin-2-one:NAD+ oxidoreductase (EC 1.1.1.1), encoded by EGBHEG_22150 or EGBHEG_23635. KEGG R08310; MetaNetX MNXR111862.
- NAD + trans-3-Chloro-2-propene-1-ol <=> H+ + NADH + 3-Chloroallyl aldehyde in the cytosol. trans-3-Chloro-2-propene-1-ol:NAD+ oxidoreductase (EC 1.1.1.1), encoded by EGBHEG_22150 or EGBHEG_23635. KEGG R05233; MetaNetX MNXR109409.
- NAD + cis-3-Chloro-2-propene-1-ol <=> H+ + NADH + cis-3-Chloroallyl aldehyde in the cytosol. cis-3-Chloro-2-propene-1-ol:NAD+ oxidoreductase (EC 1.1.1.1), encoded by EGBHEG_22150 or EGBHEG_23635. KEGG R05234; MetaNetX MNXR109410.

Genes: EGBHEG_09735, EGBHEG_10665, EGBHEG_22150, EGBHEG_23635, EGBHEG_13255, EGBHEG_00960, EGBHEG_12345

Subsystem: L-tyrosine degradation III